A KEGG organism pathway
Organism: Paenibacillus sp. FSL R5-0345 (Prokaryotes > Bacteria > Bacilli > Paenibacillus)
Projected from a reference pathway through KEGG orthologs, so not all of it need apply to this organism.

Reactions:
L-Alanine <=> D-Alanine (R00401, EC 5.1.1.1). Catalysed by alanine racemase: R50345_05515.
D-Alanine => D-Alanyl-D-alanine. ATP + 2 D-Alanine <=> ADP + Orthophosphate + D-Alanyl-D-alanine (R01150, EC 6.3.2.4). Catalysed by D-alanine-D-alanine ligase: R50345_06410, ddl (R50345_02965).
D-Glutamine => D-Glutamate. D-Glutamine + H2O <=> D-Glutamate + Ammonia (R01579, EC 3.5.1.2). Catalysed by phosphoribosylformylglycinamidine synthase subunit PurQ / glutaminase: R50345_03225.
D-Glutamate => UDP-N-acetylmuramoyl-L-alanyl-D-glutamate. ATP + UDP-N-acetylmuramoyl-L-alanine + D-Glutamate <=> ADP + Orthophosphate + UDP-N-acetylmuramoyl-L-alanyl-D-glutamate (R02783, EC 6.3.2.9). Catalysed by UDP-N-acetylmuramoylalanine--D-glutamate ligase: murD (R50345_23085).
L-Glutamate <=> D-Glutamate (R00260, EC 5.1.1.3). Catalysed by glutamate racemase: R50345_10585.
LL-2,6-Diaminoheptanedioate <=> meso-2,6-Diaminoheptanedioate (R02735, EC 5.1.1.7). Catalysed by diaminopimelate epimerase: R50345_12505.
meso-2,6-Diaminoheptanedioate => L-Lysine. meso-2,6-Diaminoheptanedioate <=> L-Lysine + CO2 (R00451, EC 4.1.1.20). Catalysed by diaminopimelate decarboxylase: R50345_21110.

This pathway is D-Amino acid metabolism - Paenibacillus sp. FSL R5-0345.
KEGG pathway paef00470
Class: Metabolism > Metabolism of other amino acids
